Generated by homology with MetaCyc database (JunGeng/Microbiota-D3): lipid IVA biosynthesis
Organism: Mitsuokella multacida DSM 20544
5 reactions and 5 genes.

- HMA + UDP-N-acetyl-alpha-D-glucosamine => Acyl carrier protein + UDP-3-O-[(3R)-3-hydroxymyristoyl]-N-acetyl-alpha-D-glucosamine in the system. UDP-N-acetylglucosamine acyltransferase (EC 2.3.1.129), encoded by lpxA [WP_005840983.1].
- UDP-3-O-[(3R)-3-hydroxymyristoyl]-N-acetyl-alpha-D-glucosamine + H2O => acetate + UDP-3-O-(3-hydroxymyristoyl)-alpha-D-glucosamine in the system. UDP-3-O-acyl-N-acetylglucosamine deacetylase (EC 3.5.1.108), encoded by WP_005840979.1.
- HMA + UDP-3-O-(3-hydroxymyristoyl)-alpha-D-glucosamine => Acyl carrier protein + UDP-2-N,3-O-bis[(3R)-3-hydroxytetradecanoyl]-alpha-D-glucosamine + H+ in the system. UDP-3-O-(3-hydroxymyristoyl)glucosamine N-acyltransferase (EC 2.3.1.191), encoded by lpxD [WP_005840976.1].
- UDP-2-N,3-O-bis[(3R)-3-hydroxytetradecanoyl]-alpha-D-glucosamine + H2O => lipid X + 2 H+ + UMP in the system. UDP-2,3-diacylglucosamine diphosphatase (EC 3.6.1.54), encoded by MITSMUL_RS06225 [WP_040635628.1].
- lipid X + UDP-2-N,3-O-bis[(3R)-3-hydroxytetradecanoyl]-alpha-D-glucosamine => lipid A disaccharide (E. coli) + H+ + UDP in the system. lipid A disaccharide synthase (EC 2.4.1.182), encoded by lpxB [WP_005840988.1].